L-lysine biosynthesis III in Thalassiosira pseudonana
Subsystem of 16bestgem Thalassiosira pseudonana, a genome-scale metabolic model of Thalassiosira pseudonana. It holds 5 reactions and 12 genes.

- L-aspartate 4-semialdehyde + phosphate + NADP+ <-> L-aspartyl-4-phosphate + NADPH + H+ in the cytosol. aspartate-semialdehyde dehydrogenase, encoded by THAPSDRAFT_32577.
- L-aspartate + ATP -> L-aspartyl-4-phosphate + ADP in the cytosol. bifunctional aspartokinase/homoserine dehydrogenase, encoded by (THAPSDRAFT_269371) or (THAPSDRAFT_5630) or (THAPSDRAFT_bd1023) or (THAPSDRAFT_40655 and THAPSDRAFT_29144) or (THAPS_29008).
- meso-diaminopimelate + H+ -> L-lysine + CO2 in the cytosol. meso-2,6-Diaminoheptanedioate carboxy-lyase, encoded by THAPSDRAFT_20613.
- pyruvate + L-aspartate 4-semialdehyde -> (2S,4S)-4-hydroxy-2,3,4,5-tetrahydrodipicolinate + H2O + H+ in the cytosol. dihydrodipicolinate synthase, encoded by (THAPSDRAFT_1771 and THAPSDRAFT_32140) or (THAPSDRAFT_24928).
- (2S,4S)-4-hydroxy-2,3,4,5-tetrahydrodipicolinate + NAD(P)H + H+ -> (S)-2,3,4,5-tetrahydrodipicolinate + NAD(P)+ + H2O in the cytosol. RXN-14014, encoded by THAPSDRAFT_28544.